Biosynthesis of unsaturated fatty acids in Klebsiella pneumoniae subsp. pneumoniae (strain ATCC 700721 / MGH 78578)
Subsystem of Path2Models BMID000000140525, a genome-scale metabolic model of Klebsiella pneumoniae subsp. pneumoniae (strain ATCC 700721 / MGH 78578). It holds 10 reactions and 14 genes.
The model assigns no subsystems; reactions are grouped by the KEGG pathway of their KEGG reaction, so a group may be only a fragment of its pathway. Arrows are two-way because the pipeline did not curate directions.

reaction | equation | compartment | EC | gene rule | PMID
MNXR1839_i: R07765 | H(+) + NADH(2-) + (2E)-Octadecenoyl-[acp] ⇌ Octadecanoyl-[acyl-carrier protein] + NAD(+) | intracellular | 1.3.1.93 | KPN_01284 or KPN_01760 | -
MNXR148_i: R07764 | H2O + (2E)-Octadecenoyl-[acp] ⇌ 3-Hydroxyoctadecanoyl-[acp] | intracellular | 4.2.1.134 | KPN_00193 | -
MNXR192_i: R07763 | H(+) + 3-Oxostearoyl-[acp] + NADPH ⇌ 3-Hydroxyoctadecanoyl-[acp] + NADP(+) | intracellular | 1.1.1.100 | KPN_01091 or KPN_01694 | -
MNXR60504_i: R07759 | H(+) + 3-oxooctadecanoyl-CoA(4-) + NADPH ⇌ 3-hydroxyoctadecanoyl-CoA(4-) + NADP(+) | intracellular | 1.1.1.-, 1.1.1.211, 1.1.1.330 | KPN_01091 or KPN_01694 | -
MNXR36453_i: R07762 | CO(2) + 3-Oxostearoyl-[acp] + holo-[acyl-carrier protein] ⇌ carboxyacetyl-[acyl-carrier protein] + palmitoyl-[acyl-carrier protein] | intracellular | 2.3.1.179, 2.3.1.199, 2.3.1.41 | KPN_01093 or KPN_01777 or KPN_02713 | -
MNXR44311_i: R07951 | H2O + (2E,6Z,9Z,12Z,15Z,18Z)-Tetracosahexa-2,6,9,12,15,18-enoyl-CoA ⇌ (6Z,9Z,12Z,15Z,18Z)-3-Hydroxytetracosapenta-6,9,12,15,18-enoyl-CoA | intracellular | 4.2.1.- | KPN_02723 or KPN_04340 | -
MNXR1988_i: Palmitoyl-CoA hydrolase | H2O + palmitoyl-CoA ⇌ H(+) + palmitate + CoA | intracellular | 3.1.2.2, 3.1.2.22 | KPN_01243 or KPN_00415 or KPN_00472 or KPN_02322 | -
MNXR1990_i: Stearoyl-CoA hydrolase | H2O + stearoyl-CoA(4-) ⇌ H(+) + CoA + stearate | intracellular | 3.1.2.2, 3.1.2.20 | KPN_00415 or KPN_00472 | -
MNXR1991_i: Oleoyl-CoA hydrolase | H2O + oleoyl-CoA(4-) ⇌ H(+) + CoA + oleate | intracellular | 3.1.2.-, 3.1.2.2, 3.1.2.20 | KPN_00415 or KPN_00472 | -
MNXR44302_i: R07935 | H2O + (2E,6Z,9Z,12Z,15Z,18Z,21Z)-Tetracosahepta-2,6,9,12,15,18,21-enoyl- CoA ⇌ (6Z,9Z,12Z,15Z,18Z,21Z)-3-Hydroxytetracosahexa-6,9,12,15,18,21- enoyl-CoA | intracellular | 4.2.1.-, 4.2.1.74 | KPN_02723 or KPN_04340 | -

Genes: KPN_01284, KPN_01760, KPN_00193, KPN_01093, KPN_01777, KPN_02713, KPN_01091, KPN_01694, KPN_02723, KPN_04340, KPN_01243, KPN_00415, KPN_00472, KPN_02322